Homologous recombination - Mycobacterium intracellulare subsp. yongonense
KEGG pathway myo03440
Organism: Mycobacterium intracellulare subsp. yongonense (Prokaryotes > Bacteria > Actinomycetota > Mycobacterium)
Genes are placed on KEGG's reference pathway by orthology. The organism may not use every step.
Class: Genetic Information Processing > Replication and repair

Genes:
* OEM_15580: hypothetical protein [K03111]
* OEM_00700: single-stranded DNA-binding protein [K03111]
* OEM_00030: recombination protein F [K03629]
* OEM_18000: DNA repair protein RecO [K03584]
* OEM_03520: recombination protein RecR [K06187]
* OEM_34980: recombinase A [K03553]
* OEM_29200: DNA polymerase I [K02335; EC 2.7.7.7]
* OEM_33250: holliday junction DNA helicase motor protein [K03550]
* OEM_33240: holliday junction DNA helicase RuvB [K03551; EC 5.6.2.4]
* OEM_33260: holliday junction resolvase [K01159; EC 3.1.21.10]
* OEM_36990: ATP-dependent DNA helicase RecG [K03655; EC 5.6.2.4]
* OEM_44560: exodeoxyribonuclease V, beta subunit [K03582; EC 3.1.11.5]
* OEM_44550: exodeoxyribonuclease V, gamma subunit [K03583; EC 3.1.11.5]
* OEM_44570: hypothetical protein [K03581; EC 3.1.11.5]
* OEM_29910: DNA polymerase III subunit alpha [K02337; EC 2.7.7.7]
* OEM_00020: DNA polymerase III subunit beta [K02338; EC 2.7.7.7]
* OEM_03460: DNA polymerase III subunit gamma and tau [K02343; EC 2.7.7.7]
* OEM_16280: hypothetical protein [K02340; EC 2.7.7.7]
* OEM_04390: DNA-directed DNA polymerase III subunit delta [K02341; EC 2.7.7.7]
* OEM_03560: DNA polymerase III subunit epsilon [K02342; EC 2.7.7.7]
* OEM_20600: hypothetical protein [K02342; EC 2.7.7.7]
* OEM_31820: primosome assembly protein PriA [K04066; EC 5.6.2.4]
